AGORA2 Staphylococcus aureus subsp aureus 21200: genome-scale metabolic model of Staphylococcus aureus subsp aureus 21200 (version 2.01)
AGORA2 reconstructs the metabolism of human-associated microbes: drafts from KBase/ModelSEED refined with the DEMETER pipeline (Heinken et al. 2023, PMID 36658342).

The model has 1418 reactions, 1182 metabolites and 837 genes. Metabolites by compartment: cytosol 1012, extracellular space 170.

Subsystems (reactions, genes):
- Transport, extracellular: 191, 147
- Exchange/demand reaction: 187, 111
- Glycerophospholipid metabolism: 161, 22
- Fatty acid synthesis: 124, 11
- Cell wall biosynthesis: 74, 32
- Nucleotide interconversion: 67, 30
- Valine, leucine, and isoleucine metabolism: 33, 26
- Glycolysis/gluconeogenesis: 33, 32
- Ubiquinone and other terpenoid-quinone biosynthesis: 24, 10
- Arginine and proline metabolism: 24, 26
- Folate metabolism: 24, 18
- Pyrimidine synthesis: 23, 14
- Citric acid cycle: 22, 23
- Pyruvate metabolism: 22, 26
- Glycine, serine, alanine, and threonine metabolism: 22, 23
- Pentose phosphate pathway: 21, 21
- Methionine and cysteine metabolism: 19, 21
- Peptide metabolism: 18, 3
- Histidine metabolism: 17, 17
- Reactions with no subsystem: 15, 21
- Vitamin B2 metabolism: 14, 13
- Aminosugar metabolism: 13, 16
- Vitamin B12 metabolism: 11, 3
- CoA synthesis: 11, 10
- Purine synthesis: 11, 12
- Phenylalanine metabolism: 11, 12
- Purine catabolism: 10, 9
- Heme synthesis: 10, 10
- Pyrimidine catabolism: 10, 4
- NAD metabolism: 10, 8
- Lysine metabolism: 9, 11
- Galactose metabolism: 9, 6
- Drug metabolism: 9, 4
- Tryptophan metabolism: 9, 14
- Fatty acid oxidation: 9, 8
- Thiamine metabolism: 9, 9
- Alanine and aspartate metabolism: 8, 9
- Glutamate metabolism: 7, 8
- Terpenoid backbone biosynthesis: 7, 5
- Glyoxylate and dicarboxylate metabolism: 7, 8
- Glutathione metabolism: 6, 4
- Urea cycle: 6, 7
- Cholesterol metabolism: 6, 5
- Fructose and mannose metabolism: 6, 6
- Propanoate metabolism: 5, 7
- Butanoate metabolism: 5, 5
- Biotin metabolism: 5, 6
- Squalene and cholesterol synthesis: 5, 5
- Starch and sucrose metabolism: 5, 4
- Unassigned: 5, 4
- Beta-alanine metabolism: 4, 3
- Nucleotide salvage pathway: 4, 4
- Vitamin B6 metabolism: 3, 4
- Pentose and glucuronate interconversions: 3, 3
- Tetrahydrobiopterin metabolism: 3, 2
- Naphthalene degradation: 3, 1
- Inositol phosphate metabolism: 3, 1
- Tyrosine metabolism: 3, 5
- ROS detoxification: 3, 8
- Polycyclic aromatic hydrocarbon degradation: 2, 1
- Aminobenzoate degradation: 2, 2
- Methane metabolism: 2, 2
- Oxidative phosphorylation: 2, 5
- tRNA Charging: 2, 2
- Nitrogen metabolism: 2, 1
- Sulfur metabolism: 2, 4
- Benzoate degradation: 1, 1
- Miscellaneous: 1, 0
- Selenoamino acid metabolism: 1, 1
- Biosynthesis of siderophore group nonribosomal peptides: 1, 1
- Lipoate metabolism: 1, 2
- Others: 1, 1